A KEGG organism pathway
Organism: Sulfuriroseicoccus oceanibius (Prokaryotes > Bacteria > Verrucomicrobiota > Sulfuriroseicoccus) (part 1 of 6)
Genes are placed on KEGG's reference pathway by orthology. The organism may not use every step.

Reaction sequence 1
Step 1: Acetyl-[acyl-carrier protein] + Malonyl-[acyl-carrier protein] <=> Acetoacetyl-[acp]. Acetyl-[acyl-carrier protein] + Malonyl-[acyl-carrier protein] <=> Acetoacetyl-[acp] + CO2 + Acyl-carrier protein (R04355, EC 2.3.1.179). Catalysed by 3-oxoacyl-[acyl-carrier-protein] synthase II: fabF (G3M56_006965).
Step 2: Acetoacetyl-[acp] <=> (3R)-3-Hydroxybutanoyl-[acyl-carrier protein]. (3R)-3-Hydroxybutanoyl-[acyl-carrier protein] + NADP+ <=> Acetoacetyl-[acp] + NADPH + H+ (R04533, EC 1.1.1.100). Catalysed by 3-oxoacyl-[acyl-carrier protein] reductase: G3M56_006645, fabG (G3M56_010760).
Step 3: (3R)-3-Hydroxybutanoyl-[acyl-carrier protein] <=> But-2-enoyl-[acyl-carrier protein]. (3R)-3-Hydroxybutanoyl-[acyl-carrier protein] <=> But-2-enoyl-[acyl-carrier protein] + H2O (R04428, EC 4.2.1.59). Catalysed by UDP-3-O-[3-hydroxymyristoyl] N-acetylglucosamine deacetylase / 3-hydroxyacyl-[acyl-carrier-protein] dehydratase: G3M56_002365.
Step 4: But-2-enoyl-[acyl-carrier protein] <=> Butyryl-[acp]. Butyryl-[acp] + NAD+ <=> But-2-enoyl-[acyl-carrier protein] + NADH + H+ (R04429, EC 1.3.1.9). Catalysed by enoyl-[acyl-carrier protein] reductase / trans-2-enoyl-CoA reductase (NAD+): G3M56_001165.
Step 5: Butyryl-[acp] + Malonyl-[acyl-carrier protein] <=> 3-Oxohexanoyl-[acp]. Butyryl-[acp] + Malonyl-[acyl-carrier protein] <=> 3-Oxohexanoyl-[acp] + CO2 + Acyl-carrier protein (R04952, EC 2.3.1.179). Catalysed by 3-oxoacyl-[acyl-carrier-protein] synthase II: fabF.
Step 6: 3-Oxohexanoyl-[acp] <=> (3R)-3-Hydroxyhexanoyl-[acyl-carrier protein]. (3R)-3-Hydroxyhexanoyl-[acyl-carrier protein] + NADP+ <=> 3-Oxohexanoyl-[acp] + NADPH + H+ (R04953, EC 1.1.1.100). Catalysed by 3-oxoacyl-[acyl-carrier protein] reductase: G3M56_006645, fabG.
Step 7: (3R)-3-Hydroxyhexanoyl-[acyl-carrier protein] <=> trans-Hex-2-enoyl-[acp]. (3R)-3-Hydroxyhexanoyl-[acyl-carrier protein] <=> trans-Hex-2-enoyl-[acp] + H2O (R04954, EC 4.2.1.59). Catalysed by UDP-3-O-[3-hydroxymyristoyl] N-acetylglucosamine deacetylase / 3-hydroxyacyl-[acyl-carrier-protein] dehydratase: G3M56_002365.
Step 8: trans-Hex-2-enoyl-[acp] <=> Hexanoyl-[acp]. Hexanoyl-[acp] + NAD+ <=> trans-Hex-2-enoyl-[acp] + NADH + H+ (R04955, EC 1.3.1.9). Catalysed by enoyl-[acyl-carrier protein] reductase / trans-2-enoyl-CoA reductase (NAD+): G3M56_001165.
Step 9: Hexanoyl-[acp] + Malonyl-[acyl-carrier protein] <=> 3-Oxooctanoyl-[acp]. Hexanoyl-[acp] + Malonyl-[acyl-carrier protein] <=> 3-Oxooctanoyl-[acp] + CO2 + Acyl-carrier protein (R04957, EC 2.3.1.179). Catalysed by 3-oxoacyl-[acyl-carrier-protein] synthase II: fabF.
Step 10: 3-Oxooctanoyl-[acp] <=> (3R)-3-Hydroxyoctanoyl-[acyl-carrier protein]. (3R)-3-Hydroxyoctanoyl-[acyl-carrier protein] + NADP+ <=> 3-Oxooctanoyl-[acp] + NADPH + H+ (R04536, EC 1.1.1.100). Catalysed by 3-oxoacyl-[acyl-carrier protein] reductase: G3M56_006645, fabG.
Step 11: (3R)-3-Hydroxyoctanoyl-[acyl-carrier protein] <=> trans-Oct-2-enoyl-[acp]. (3R)-3-Hydroxyoctanoyl-[acyl-carrier protein] <=> trans-Oct-2-enoyl-[acp] + H2O (R04537, EC 4.2.1.59). Catalysed by UDP-3-O-[3-hydroxymyristoyl] N-acetylglucosamine deacetylase / 3-hydroxyacyl-[acyl-carrier-protein] dehydratase: G3M56_002365.
Step 12: trans-Oct-2-enoyl-[acp] <=> Octanoyl-[acp]. Octanoyl-[acp] + NAD+ <=> trans-Oct-2-enoyl-[acp] + NADH + H+ (R04958, EC 1.3.1.9). Catalysed by enoyl-[acyl-carrier protein] reductase / trans-2-enoyl-CoA reductase (NAD+): G3M56_001165.
Step 13: Octanoyl-[acp] + Malonyl-[acyl-carrier protein] <=> 3-Oxodecanoyl-[acp]. Octanoyl-[acp] + Malonyl-[acyl-carrier protein] <=> 3-Oxodecanoyl-[acp] + CO2 + Acyl-carrier protein (R04960, EC 2.3.1.179). Catalysed by 3-oxoacyl-[acyl-carrier-protein] synthase II: fabF.
Step 14: 3-Oxodecanoyl-[acp] <=> (3R)-3-Hydroxydecanoyl-[acyl-carrier protein]. (3R)-3-Hydroxydecanoyl-[acyl-carrier protein] + NADP+ <=> 3-Oxodecanoyl-[acp] + NADPH (R04534, EC 1.1.1.100). Catalysed by 3-oxoacyl-[acyl-carrier protein] reductase: G3M56_006645, fabG.
Step 15: (3R)-3-Hydroxydecanoyl-[acyl-carrier protein] <=> trans-Dec-2-enoyl-[acp]. (3R)-3-Hydroxydecanoyl-[acyl-carrier protein] <=> trans-Dec-2-enoyl-[acp] + H2O (R04535, EC 4.2.1.59). Catalysed by UDP-3-O-[3-hydroxymyristoyl] N-acetylglucosamine deacetylase / 3-hydroxyacyl-[acyl-carrier-protein] dehydratase: G3M56_002365.
Step 16: trans-Dec-2-enoyl-[acp] <=> Decanoyl-[acp]. Decanoyl-[acp] + NAD+ <=> trans-Dec-2-enoyl-[acp] + NADH + H+ (R04961, EC 1.3.1.9). Catalysed by enoyl-[acyl-carrier protein] reductase / trans-2-enoyl-CoA reductase (NAD+): G3M56_001165.
Step 17: Decanoyl-[acp] + Malonyl-[acyl-carrier protein] <=> 3-Oxododecanoyl-[acp]. Decanoyl-[acp] + Malonyl-[acyl-carrier protein] <=> 3-Oxododecanoyl-[acp] + CO2 + Acyl-carrier protein (R04963, EC 2.3.1.179). Catalysed by 3-oxoacyl-[acyl-carrier-protein] synthase II: fabF.
Step 18: 3-Oxododecanoyl-[acp] <=> (3R)-3-Hydroxydodecanoyl-[acyl-carrier protein]. (3R)-3-Hydroxydodecanoyl-[acyl-carrier protein] + NADP+ <=> 3-Oxododecanoyl-[acp] + NADPH + H+ (R04964, EC 1.1.1.100). Catalysed by 3-oxoacyl-[acyl-carrier protein] reductase: G3M56_006645, fabG.
Step 19: (3R)-3-Hydroxydodecanoyl-[acyl-carrier protein] <=> trans-Dodec-2-enoyl-[acp]. (3R)-3-Hydroxydodecanoyl-[acyl-carrier protein] <=> trans-Dodec-2-enoyl-[acp] + H2O (R04965, EC 4.2.1.59). Catalysed by UDP-3-O-[3-hydroxymyristoyl] N-acetylglucosamine deacetylase / 3-hydroxyacyl-[acyl-carrier-protein] dehydratase: G3M56_002365.
Step 20: trans-Dodec-2-enoyl-[acp] <=> Dodecanoyl-[acyl-carrier protein]. Dodecanoyl-[acyl-carrier protein] + NAD+ <=> trans-Dodec-2-enoyl-[acp] + NADH + H+ (R04724, EC 1.3.1.9). Catalysed by enoyl-[acyl-carrier protein] reductase / trans-2-enoyl-CoA reductase (NAD+): G3M56_001165.
Step 21: Dodecanoyl-[acyl-carrier protein] + Malonyl-[acyl-carrier protein] <=> 3-Oxotetradecanoyl-[acp]. Dodecanoyl-[acyl-carrier protein] + Malonyl-[acyl-carrier protein] <=> 3-Oxotetradecanoyl-[acp] + CO2 + Acyl-carrier protein (R04726, EC 2.3.1.179). Catalysed by 3-oxoacyl-[acyl-carrier-protein] synthase II: fabF.
Step 22: 3-Oxotetradecanoyl-[acp] <=> (3R)-3-Hydroxytetradecanoyl-[acyl-carrier protein]. (3R)-3-Hydroxytetradecanoyl-[acyl-carrier protein] + NADP+ <=> 3-Oxotetradecanoyl-[acp] + NADPH + H+ (R04566, EC 1.1.1.100). Catalysed by 3-oxoacyl-[acyl-carrier protein] reductase: G3M56_006645, fabG.
Step 23: (3R)-3-Hydroxytetradecanoyl-[acyl-carrier protein] <=> trans-Tetradec-2-enoyl-[acp]. (3R)-3-Hydroxytetradecanoyl-[acyl-carrier protein] <=> trans-Tetradec-2-enoyl-[acp] + H2O (R04568, EC 4.2.1.59). Catalysed by UDP-3-O-[3-hydroxymyristoyl] N-acetylglucosamine deacetylase / 3-hydroxyacyl-[acyl-carrier-protein] dehydratase: G3M56_002365.
Step 24: trans-Tetradec-2-enoyl-[acp] <=> Tetradecanoyl-[acp]. Tetradecanoyl-[acp] + NAD+ <=> trans-Tetradec-2-enoyl-[acp] + NADH + H+ (R04966, EC 1.3.1.9). Catalysed by enoyl-[acyl-carrier protein] reductase / trans-2-enoyl-CoA reductase (NAD+): G3M56_001165.
Step 25: Tetradecanoyl-[acp] + Malonyl-[acyl-carrier protein] <=> 3-Oxohexadecanoyl-[acp]. Tetradecanoyl-[acp] + Malonyl-[acyl-carrier protein] <=> 3-Oxohexadecanoyl-[acp] + CO2 + Acyl-carrier protein (R04968, EC 2.3.1.179). Catalysed by 3-oxoacyl-[acyl-carrier-protein] synthase II: fabF.
Step 26: 3-Oxohexadecanoyl-[acp] <=> (3R)-3-Hydroxypalmitoyl-[acyl-carrier protein]. (3R)-3-Hydroxypalmitoyl-[acyl-carrier protein] + NADP+ <=> 3-Oxohexadecanoyl-[acp] + NADPH + H+ (R04543, EC 1.1.1.100). Catalysed by 3-oxoacyl-[acyl-carrier protein] reductase: G3M56_006645, fabG.
Step 27: (3R)-3-Hydroxypalmitoyl-[acyl-carrier protein] <=> trans-Hexadec-2-enoyl-[acp]. (3R)-3-Hydroxypalmitoyl-[acyl-carrier protein] <=> trans-Hexadec-2-enoyl-[acp] + H2O (R04544, EC 4.2.1.59). Catalysed by UDP-3-O-[3-hydroxymyristoyl] N-acetylglucosamine deacetylase / 3-hydroxyacyl-[acyl-carrier-protein] dehydratase: G3M56_002365.
Step 28: trans-Hexadec-2-enoyl-[acp] <=> Hexadecanoyl-[acp]. Hexadecanoyl-[acp] + NAD+ <=> trans-Hexadec-2-enoyl-[acp] + NADH + H+ (R04969, EC 1.3.1.9). Catalysed by enoyl-[acyl-carrier protein] reductase / trans-2-enoyl-CoA reductase (NAD+): G3M56_001165.

Reaction sequence 2
Step 1: Acetyl-CoA + Oxaloacetate <=> Citrate. Citrate + CoA <=> Acetyl-CoA + H2O + Oxaloacetate (R00351, EC 2.3.3.5). Catalysed by 2-methylcitrate synthase: G3M56_002385.
Step 2: Citrate <=> Isocitrate. Citrate <=> cis-Aconitate + H2O (R01325, EC 4.2.1.3). Catalysed by aconitate hydratase 2 / 2-methylisocitrate dehydratase: G3M56_004180. Then: Isocitrate <=> cis-Aconitate + H2O (R01900, EC 4.2.1.3). Catalysed by aconitate hydratase 2 / 2-methylisocitrate dehydratase: G3M56_004180. Alternatively: Citrate <=> Isocitrate (R01324, EC 4.2.1.3). Catalysed by aconitate hydratase 2 / 2-methylisocitrate dehydratase: G3M56_004180.
Step 3: Isocitrate <=> 2-Oxoglutarate. Isocitrate + NADP+ <=> Oxalosuccinate + NADPH + H+ (R01899, EC 1.1.1.42). Catalysed by isocitrate dehydrogenase: G3M56_007135. Then: Oxalosuccinate <=> 2-Oxoglutarate + CO2 (R00268, EC 1.1.1.42). Catalysed by isocitrate dehydrogenase: G3M56_007135. Alternatively: Isocitrate + NADP+ <=> 2-Oxoglutarate + CO2 + NADPH + H+ (R00267, EC 1.1.1.42). Catalysed by isocitrate dehydrogenase: G3M56_007135.
Step 4: 2-Oxoglutarate + Enzyme N6-(lipoyl)lysine => [Dihydrolipoyllysine-residue succinyltransferase] S-succinyldihydrolipoyllysine. 2-Oxoglutarate + Thiamin diphosphate <=> 3-Carboxy-1-hydroxypropyl-ThPP + CO2 (R00621, EC 1.2.4.2). Catalysed by 2-oxoglutarate dehydrogenase E1 component: G3M56_010805. Then: 3-Carboxy-1-hydroxypropyl-ThPP + Enzyme N6-(lipoyl)lysine <=> [Dihydrolipoyllysine-residue succinyltransferase] S-succinyldihydrolipoyllysine + Thiamin diphosphate (R03316, EC 1.2.4.2). Catalysed by 2-oxoglutarate dehydrogenase E1 component: G3M56_010805. Alternatively: 2-Oxoglutarate + Enzyme N6-(lipoyl)lysine <=> [Dihydrolipoyllysine-residue succinyltransferase] S-succinyldihydrolipoyllysine + CO2 (R01700, EC 1.2.4.2). Catalysed by 2-oxoglutarate dehydrogenase E1 component: G3M56_010805.
Step 5: [Dihydrolipoyllysine-residue succinyltransferase] S-succinyldihydrolipoyllysine => Succinyl-CoA + Enzyme N6-(dihydrolipoyl)lysine. Succinyl-CoA + Enzyme N6-(dihydrolipoyl)lysine <=> CoA + [Dihydrolipoyllysine-residue succinyltransferase] S-succinyldihydrolipoyllysine (R02570, EC 2.3.1.61). Catalysed by 2-oxoglutarate dehydrogenase E2 component (dihydrolipoamide succinyltransferase): odhB (G3M56_010800).
Step 6: Enzyme N6-(dihydrolipoyl)lysine <=> Enzyme N6-(lipoyl)lysine. Enzyme N6-(dihydrolipoyl)lysine + NAD+ <=> Enzyme N6-(lipoyl)lysine + NADH + H+ (R07618, EC 1.8.1.4). Catalysed by dihydrolipoyl dehydrogenase: lpdA (G3M56_001875).
Step 7: Succinyl-CoA <=> Succinate. ATP + Succinate + CoA <=> ADP + Orthophosphate + Succinyl-CoA (R00405, EC 6.2.1.5). Catalysed by succinyl-CoA synthetase alpha subunit: sucD (G3M56_002380); succinyl-CoA synthetase beta subunit: sucC (G3M56_002375).
Step 8: Succinate <=> Fumarate. Quinone + Succinate <=> Hydroquinone + Fumarate (R02164, EC 1.3.5.1). Catalysed by succinate dehydrogenase flavoprotein subunit: G3M56_001080; succinate dehydrogenase iron-sulfur subunit: G3M56_001090; succinate dehydrogenase cytochrome b subunit: G3M56_001075.
Step 9: Fumarate <=> (S)-Malate. (S)-Malate <=> Fumarate + H2O (R01082, EC 4.2.1.2). Catalysed by fumarate hydratase, class I: G3M56_004995.
Step 10: (S)-Malate <=> Oxaloacetate. (S)-Malate + NAD+ <=> Oxaloacetate + NADH + H+ (R00342, EC 1.1.1.37). Catalysed by malate dehydrogenase: G3M56_008395. Alternatively: (S)-Malate + Quinone <=> Oxaloacetate + Hydroquinone (R00361, EC 1.1.5.4). Catalysed by malate dehydrogenase (quinone): mqo (G3M56_006625), mqo (G3M56_011765).

Reaction sequence 3
Step 1: Pyruvate <=> (S)-2-Acetolactate. (S)-2-Acetolactate + CO2 <=> 2 Pyruvate (R00226, EC 2.2.1.6). Catalysed by acetolactate synthase I/II/III large subunit: ilvB (G3M56_000125); acetolactate synthase I/III small subunit: ilvN (G3M56_000120).
Step 2: (S)-2-Acetolactate <=> 3-Hydroxy-3-methyl-2-oxobutanoic acid (R05071, EC 1.1.1.86). Catalysed by ketol-acid reductoisomerase: ilvC (G3M56_002885).
Step 3: 3-Hydroxy-3-methyl-2-oxobutanoic acid => (R)-2,3-Dihydroxy-3-methylbutanoate. (R)-2,3-Dihydroxy-3-methylbutanoate + NADP+ <=> 3-Hydroxy-3-methyl-2-oxobutanoic acid + NADPH + H+ (R04440, EC 1.1.1.86). Catalysed by ketol-acid reductoisomerase: ilvC.
- Alternative to steps 2-3: (S)-2-Acetolactate => (R)-2,3-Dihydroxy-3-methylbutanoate. (R)-2,3-Dihydroxy-3-methylbutanoate + NADP+ <=> (S)-2-Acetolactate + NADPH + H+ (R04439, EC 1.1.1.86). Catalysed by ketol-acid reductoisomerase: ilvC.
Step 4: (R)-2,3-Dihydroxy-3-methylbutanoate <=> 3-Methyl-2-oxobutanoic acid. (R)-2,3-Dihydroxy-3-methylbutanoate <=> 3-Methyl-2-oxobutanoic acid + H2O (R04441, EC 4.2.1.9). Catalysed by dihydroxy-acid dehydratase: ilvD (G3M56_004485).
Step 5: 3-Methyl-2-oxobutanoic acid <=> L-Valine. L-Valine + 2-Oxoglutarate <=> 3-Methyl-2-oxobutanoic acid + L-Glutamate (R01214, EC 2.6.1.42). Catalysed by branched-chain amino acid aminotransferase: G3M56_010735, ilvE (G3M56_013630).
Step 6: New starting compound: 2-Oxobutanoate <=> (S)-2-Aceto-2-hydroxybutanoate. Pyruvate + 2-Oxobutanoate <=> (S)-2-Aceto-2-hydroxybutanoate + CO2 (R08648, EC 2.2.1.6). Catalysed by acetolactate synthase I/II/III large subunit: ilvB; acetolactate synthase I/III small subunit: ilvN.
Step 7: (S)-2-Aceto-2-hydroxybutanoate <=> (R)-3-Hydroxy-3-methyl-2-oxopentanoate (R05069, EC 1.1.1.86). Catalysed by ketol-acid reductoisomerase: ilvC.
Step 8: (R)-3-Hydroxy-3-methyl-2-oxopentanoate => (R)-2,3-Dihydroxy-3-methylpentanoate. (R)-2,3-Dihydroxy-3-methylpentanoate + NADP+ <=> (R)-3-Hydroxy-3-methyl-2-oxopentanoate + NADPH + H+ (R05068, EC 1.1.1.86). Catalysed by ketol-acid reductoisomerase: ilvC.
Step 9: (R)-2,3-Dihydroxy-3-methylpentanoate <=> (S)-3-Methyl-2-oxopentanoic acid. (R)-2,3-Dihydroxy-3-methylpentanoate <=> (S)-3-Methyl-2-oxopentanoic acid + H2O (R05070, EC 4.2.1.9). Catalysed by dihydroxy-acid dehydratase: ilvD.
Step 10: (S)-3-Methyl-2-oxopentanoic acid <=> L-Isoleucine. L-Isoleucine + 2-Oxoglutarate <=> (S)-3-Methyl-2-oxopentanoic acid + L-Glutamate (R02199, EC 2.6.1.42). Catalysed by branched-chain amino acid aminotransferase: G3M56_010735, ilvE.

Reaction sequence 4
Step 1: 5-Phospho-alpha-D-ribose 1-diphosphate + L-Glutamine <=> 5-Phosphoribosylamine. 5-Phosphoribosylamine + Diphosphate + L-Glutamate <=> L-Glutamine + 5-Phospho-alpha-D-ribose 1-diphosphate + H2O (R01072, EC 2.4.2.14). Catalysed by amidophosphoribosyltransferase: G3M56_009480.
Step 2: 5-Phosphoribosylamine <=> 5'-Phosphoribosylglycinamide. ATP + 5-Phosphoribosylamine + Glycine <=> ADP + Orthophosphate + 5'-Phosphoribosylglycinamide (R04144, EC 6.3.4.13). Catalysed by phosphoribosylamine---glycine ligase: purD (G3M56_008425).
Step 3: 5'-Phosphoribosylglycinamide <=> 5'-Phosphoribosyl-N-formylglycinamide. 10-Formyltetrahydrofolate + 5'-Phosphoribosylglycinamide <=> Tetrahydrofolate + 5'-Phosphoribosyl-N-formylglycinamide (R04325, EC 2.1.2.2). Catalysed by phosphoribosylglycinamide formyltransferase 1: G3M56_007680.
Step 4: 5'-Phosphoribosyl-N-formylglycinamide <=> 2-(Formamido)-N1-(5'-phosphoribosyl)acetamidine. ATP + 5'-Phosphoribosyl-N-formylglycinamide + L-Glutamine + H2O <=> ADP + Orthophosphate + 2-(Formamido)-N1-(5'-phosphoribosyl)acetamidine + L-Glutamate (R04463, EC 6.3.5.3). Catalysed by phosphoribosylformylglycinamidine synthase subunit PurQ / glutaminase: purQ (G3M56_009490); phosphoribosylformylglycinamidine synthase subunit PurSL: purL (G3M56_009495).
Step 5: 2-(Formamido)-N1-(5'-phosphoribosyl)acetamidine <=> Aminoimidazole ribotide. ATP + 2-(Formamido)-N1-(5'-phosphoribosyl)acetamidine <=> ADP + Orthophosphate + Aminoimidazole ribotide (R04208, EC 6.3.3.1). Catalysed by phosphoribosylformylglycinamidine cyclo-ligase: purM (G3M56_009485).
Step 6: Aminoimidazole ribotide <=> 5-Carboxyamino-1-(5-phospho-D-ribosyl)imidazole. ATP + Aminoimidazole ribotide + HCO3- <=> ADP + Orthophosphate + 5-Carboxyamino-1-(5-phospho-D-ribosyl)imidazole (R07404, EC 6.3.4.18). Catalysed by 5-(carboxyamino)imidazole ribonucleotide synthase: G3M56_005645.
Step 7: 5-Carboxyamino-1-(5-phospho-D-ribosyl)imidazole <=> 1-(5-Phospho-D-ribosyl)-5-amino-4-imidazolecarboxylate (R07405, EC 5.4.99.18). Catalysed by 5-(carboxyamino)imidazole ribonucleotide mutase: purE (G3M56_005640).
Step 8: 1-(5-Phospho-D-ribosyl)-5-amino-4-imidazolecarboxylate <=> 1-(5'-Phosphoribosyl)-5-amino-4-(N-succinocarboxamide)-imidazole. ATP + 1-(5-Phospho-D-ribosyl)-5-amino-4-imidazolecarboxylate + L-Aspartate <=> ADP + Orthophosphate + 1-(5'-Phosphoribosyl)-5-amino-4-(N-succinocarboxamide)-imidazole (R04591, EC 6.3.2.6). Catalysed by phosphoribosylaminoimidazole-succinocarboxamide synthase: G3M56_009505.
Step 9: 1-(5'-Phosphoribosyl)-5-amino-4-(N-succinocarboxamide)-imidazole <=> 1-(5'-Phosphoribosyl)-5-amino-4-imidazolecarboxamide. 1-(5'-Phosphoribosyl)-5-amino-4-(N-succinocarboxamide)-imidazole <=> Fumarate + 1-(5'-Phosphoribosyl)-5-amino-4-imidazolecarboxamide (R04559, EC 4.3.2.2). Catalysed by adenylosuccinate lyase: G3M56_000355.
Step 10: 1-(5'-Phosphoribosyl)-5-amino-4-imidazolecarboxamide <=> 1-(5'-Phosphoribosyl)-5-formamido-4-imidazolecarboxamide. 10-Formyltetrahydrofolate + 1-(5'-Phosphoribosyl)-5-amino-4-imidazolecarboxamide <=> Tetrahydrofolate + 1-(5'-Phosphoribosyl)-5-formamido-4-imidazolecarboxamide (R04560, EC 2.1.2.3). Catalysed by phosphoribosylaminoimidazolecarboxamide formyltransferase / IMP cyclohydrolase: purH (G3M56_006920).
Step 11: 1-(5'-Phosphoribosyl)-5-formamido-4-imidazolecarboxamide <=> IMP. IMP + H2O <=> 1-(5'-Phosphoribosyl)-5-formamido-4-imidazolecarboxamide (R01127, EC 3.5.4.10). Catalysed by phosphoribosylaminoimidazolecarboxamide formyltransferase / IMP cyclohydrolase: purH.

Reaction sequence 5
Step 1: alpha-D-Glucose <=> alpha-D-Glucose 6-phosphate. ATP + alpha-D-Glucose <=> ADP + alpha-D-Glucose 6-phosphate (R01786, EC 2.7.1.2). Catalysed by glucokinase: G3M56_000770, G3M56_002155.
Step 2: alpha-D-Glucose 6-phosphate <=> D-Fructose 6-phosphate (R13199, EC 5.3.1.9). Catalysed by glucose-6-phosphate isomerase: G3M56_009360.
Step 3: D-Fructose 6-phosphate <=> D-Fructose 1,6-bisphosphate. ATP + D-Fructose 6-phosphate <=> ADP + D-Fructose 1,6-bisphosphate (R00756, EC 2.7.1.11). Catalysed by 6-phosphofructokinase 1: G3M56_005235; ATP-dependent phosphofructokinase / diphosphate-dependent phosphofructokinase: G3M56_005805.
Step 4: D-Fructose 1,6-bisphosphate <=> Glycerone phosphate + D-Glyceraldehyde 3-phosphate (R01068, EC 4.1.2.13). Catalysed by fructose-bisphosphate aldolase, class II: fbaA (G3M56_010960).
Step 5: Glycerone phosphate <=> D-Glyceraldehyde 3-phosphate. D-Glyceraldehyde 3-phosphate <=> Glycerone phosphate (R01015, EC 5.3.1.1). Catalysed by triosephosphate isomerase (TIM): G3M56_010745.
Step 6: D-Glyceraldehyde 3-phosphate <=> 3-Phospho-D-glyceroyl phosphate. D-Glyceraldehyde 3-phosphate + Orthophosphate + NAD+ <=> 3-Phospho-D-glyceroyl phosphate + NADH + H+ (R01061, EC 1.2.1.12). Catalysed by glyceraldehyde 3-phosphate dehydrogenase (phosphorylating): gap (G3M56_010755).
Step 7: 3-Phospho-D-glyceroyl phosphate <=> 3-Phospho-D-glycerate. ATP + 3-Phospho-D-glycerate <=> ADP + 3-Phospho-D-glyceroyl phosphate (R01512, EC 2.7.2.3). Catalysed by phosphoglycerate kinase: G3M56_010750.
Step 8: 3-Phospho-D-glycerate <=> 2-Phospho-D-glycerate. 2-Phospho-D-glycerate <=> 3-Phospho-D-glycerate (R01518, EC 5.4.2.12). Catalysed by 2,3-bisphosphoglycerate-independent phosphoglycerate mutase: G3M56_010605.
Step 9: 2-Phospho-D-glycerate <=> Phosphoenolpyruvate. 2-Phospho-D-glycerate <=> Phosphoenolpyruvate + H2O (R00658, EC 4.2.1.11). Catalysed by enolase 1/2/3: eno (G3M56_007890).
Step 10: Phosphoenolpyruvate <=> Pyruvate. ATP + Pyruvate <=> ADP + Phosphoenolpyruvate (R00200, EC 2.7.1.40). Catalysed by pyruvate kinase: pyk (G3M56_005000).

Reaction sequence 6 (genes listed for only part of it)
Step 1: L-Aspartate <=> 4-Phospho-L-aspartate. ATP + L-Aspartate <=> ADP + 4-Phospho-L-aspartate (R00480, EC 2.7.2.4). Catalysed by aspartate kinase: G3M56_010660.
Step 2: 4-Phospho-L-aspartate <=> L-Aspartate 4-semialdehyde. L-Aspartate 4-semialdehyde + Orthophosphate + NADP+ <=> 4-Phospho-L-aspartate + NADPH + H+ (R02291, EC 1.2.1.11). Catalysed by aspartate-semialdehyde dehydrogenase: G3M56_013145.
Step 3: L-Aspartate 4-semialdehyde <=> L-Homoserine. L-Homoserine + NAD+ <=> L-Aspartate 4-semialdehyde + NADH + H+ (R01773, EC 1.1.1.3). Catalysed by homoserine dehydrogenase: G3M56_010670. Alternatively: L-Homoserine + NADP+ <=> L-Aspartate 4-semialdehyde + NADPH + H+ (R01775, EC 1.1.1.3). Catalysed by homoserine dehydrogenase: G3M56_010670.
Step 4: L-Homoserine <=> O-Succinyl-L-homoserine. Succinyl-CoA + L-Homoserine <=> CoA + O-Succinyl-L-homoserine (R01777, EC 2.3.1.46). Catalysed by homoserine O-acetyltransferase/O-succinyltransferase: G3M56_002560.
Step 5: O-Succinyl-L-homoserine <=> L-Cystathionine. O-Succinyl-L-homoserine + L-Cysteine <=> L-Cystathionine + Succinate (R03260, EC 2.5.1.48). Catalysed by cystathionine gamma-synthase: G3M56_008685, G3M56_008690.
Step 6: From the product of step 3: L-Homoserine <=> O-Phospho-L-homoserine. ATP + L-Homoserine <=> ADP + O-Phospho-L-homoserine (R01771, EC 2.7.1.39). Catalysed by homoserine kinase: thrB (G3M56_005340).
Step 7: O-Phospho-L-homoserine <=> L-Cystathionine. Reaction R13363. No gene is listed for this step.
Step 8: L-Cystathionine <=> L-Homocysteine. L-Cystathionine + H2O <=> L-Homocysteine + Ammonia + Pyruvate (R01286, EC 4.4.1.13). Catalysed by cysteine-S-conjugate beta-lyase: G3M56_000380.
Step 9: L-Homocysteine <=> L-Methionine. 5-Methyltetrahydrofolate + L-Homocysteine <=> Tetrahydrofolate + L-Methionine (R00946, EC 2.1.1.13). Catalysed by 5-methyltetrahydrofolate--homocysteine methyltransferase: metH (G3M56_003590).

Reaction sequence 7
Step 1: L-Aspartate <=> 4-Phospho-L-aspartate. Reaction R00480 (G3M56_010660), as in step 1 of reaction sequence 6.
Step 2: 4-Phospho-L-aspartate <=> L-Aspartate 4-semialdehyde. Reaction R02291 (G3M56_013145), as in step 2 of reaction sequence 6.
Step 3: L-Aspartate 4-semialdehyde <=> (2S,4S)-4-Hydroxy-2,3,4,5-tetrahydrodipicolinate. L-Aspartate 4-semialdehyde + Pyruvate <=> (2S,4S)-4-Hydroxy-2,3,4,5-tetrahydrodipicolinate + H2O (R10147, EC 4.3.3.7). Catalysed by 4-hydroxy-tetrahydrodipicolinate synthase: G3M56_009055.
Step 4: (2S,4S)-4-Hydroxy-2,3,4,5-tetrahydrodipicolinate <=> 2,3,4,5-Tetrahydrodipicolinate. 2,3,4,5-Tetrahydrodipicolinate + NAD+ + H2O <=> (2S,4S)-4-Hydroxy-2,3,4,5-tetrahydrodipicolinate + NADH + H+ (R04198, EC 1.17.1.8). Catalysed by 4-hydroxy-tetrahydrodipicolinate reductase: G3M56_009060. Alternatively: 2,3,4,5-Tetrahydrodipicolinate + NADP+ + H2O <=> (2S,4S)-4-Hydroxy-2,3,4,5-tetrahydrodipicolinate + NADPH + H+ (R04199, EC 1.17.1.8). Catalysed by 4-hydroxy-tetrahydrodipicolinate reductase: G3M56_009060.
Step 5: 2,3,4,5-Tetrahydrodipicolinate <=> LL-2,6-Diaminoheptanedioate. LL-2,6-Diaminoheptanedioate + 2-Oxoglutarate <=> 2,3,4,5-Tetrahydrodipicolinate + L-Glutamate + H2O (R07613, EC 2.6.1.83). Catalysed by LL-diaminopimelate aminotransferase: G3M56_012455.
Step 6: LL-2,6-Diaminoheptanedioate <=> meso-2,6-Diaminoheptanedioate (R02735, EC 5.1.1.7). Catalysed by diaminopimelate epimerase: G3M56_008240.
Step 7: meso-2,6-Diaminoheptanedioate <=> L-Lysine. meso-2,6-Diaminoheptanedioate <=> L-Lysine + CO2 (R00451, EC 4.1.1.20). Catalysed by diaminopimelate decarboxylase: lysA (G3M56_004940).

Reaction sequence 8
Step 1: ADP <=> dADP. dADP + Thioredoxin disulfide + H2O <=> Thioredoxin + ADP (R02017, EC 1.17.4.1). Catalysed by ribonucleoside-diphosphate reductase alpha chain: G3M56_012510; ribonucleoside-diphosphate reductase beta chain: G3M56_012505.
Step 2: dADP <=> dATP. ATP + dADP <=> ADP + dATP (R01137, EC 2.7.4.6). Catalysed by nucleoside-diphosphate kinase: ndk (G3M56_013270).
Step 3: New starting compound: GDP <=> dGDP. dGDP + Thioredoxin disulfide + H2O <=> GDP + Thioredoxin (R02019, EC 1.17.4.1). Catalysed by ribonucleoside-diphosphate reductase alpha chain: G3M56_012510; ribonucleoside-diphosphate reductase beta chain: G3M56_012505.
Step 4: dGDP <=> dGTP. ATP + dGDP <=> ADP + dGTP (R01857, EC 2.7.4.6). Catalysed by nucleoside-diphosphate kinase: ndk.
Step 5: New starting compound: CDP <=> dCDP. dCDP + Thioredoxin disulfide + H2O <=> Thioredoxin + CDP (R02024, EC 1.17.4.1). Catalysed by ribonucleoside-diphosphate reductase alpha chain: G3M56_012510; ribonucleoside-diphosphate reductase beta chain: G3M56_012505.
Step 6: dCDP <=> dCTP. ATP + dCDP <=> ADP + dCTP (R02326, EC 2.7.4.6). Catalysed by nucleoside-diphosphate kinase: ndk.
Step 7: New starting compound: UDP <=> dUDP. dUDP + Thioredoxin disulfide + H2O <=> Thioredoxin + UDP (R02018, EC 1.17.4.1). Catalysed by ribonucleoside-diphosphate reductase alpha chain: G3M56_012510; ribonucleoside-diphosphate reductase beta chain: G3M56_012505.
Step 8: dUDP <=> dUTP. ATP + dUDP <=> ADP + dUTP (R02331, EC 2.7.4.6). Catalysed by nucleoside-diphosphate kinase: ndk.

Reaction sequence 9
Step 1: GTP <=> Formamidopyrimidine nucleoside triphosphate. GTP + H2O <=> Formamidopyrimidine nucleoside triphosphate (R00428, EC 3.5.4.16). Catalysed by GTP cyclohydrolase IB: G3M56_012385.
Step 2: Formamidopyrimidine nucleoside triphosphate <=> 2,5-Diaminopyrimidine nucleoside triphosphate. Formamidopyrimidine nucleoside triphosphate + H2O <=> 2,5-Diaminopyrimidine nucleoside triphosphate + Formate (R05046, EC 3.5.4.16). Catalysed by GTP cyclohydrolase IB: G3M56_012385.
Step 3: 2,5-Diaminopyrimidine nucleoside triphosphate <=> 2,5-Diamino-6-(5'-triphosphoryl-3',4'-trihydroxy-2'-oxopentyl)-amino-4-oxopyrimidine (R05048, EC 3.5.4.16). Catalysed by GTP cyclohydrolase IB: G3M56_012385.
Step 4: 2,5-Diamino-6-(5'-triphosphoryl-3',4'-trihydroxy-2'-oxopentyl)-amino-4-oxopyrimidine <=> 7,8-Dihydroneopterin 3'-triphosphate. 7,8-Dihydroneopterin 3'-triphosphate + H2O <=> 2,5-Diamino-6-(5'-triphosphoryl-3',4'-trihydroxy-2'-oxopentyl)-amino-4-oxopyrimidine (R04639, EC 3.5.4.16). Catalysed by GTP cyclohydrolase IB: G3M56_012385.
Step 5: 7,8-Dihydroneopterin 3'-triphosphate <=> 6-Carboxy-5,6,7,8-tetrahydropterin. 7,8-Dihydroneopterin 3'-triphosphate + H2O <=> 6-Carboxy-5,6,7,8-tetrahydropterin + Acetaldehyde + Triphosphate (R09959, EC 4.1.2.50). Catalysed by 6-pyruvoyltetrahydropterin/6-carboxytetrahydropterin synthase: G3M56_003720.
Step 6: 6-Carboxy-5,6,7,8-tetrahydropterin <=> 7-Carboxy-7-carbaguanine. 6-Carboxy-5,6,7,8-tetrahydropterin <=> 7-Carboxy-7-carbaguanine + Ammonia (R10002, EC 4.3.99.3). Catalysed by 7-carboxy-7-deazaguanine synthase: G3M56_006765.
Step 7: 7-Carboxy-7-carbaguanine <=> 7-Cyano-7-carbaguanine. 2 ATP + Ammonia + 7-Carboxy-7-carbaguanine <=> 2 AMP + 2 Diphosphate + 7-Cyano-7-carbaguanine (R09978, EC 6.3.4.20). Catalysed by 7-cyano-7-deazaguanine synthase: queC (G3M56_003725).
Step 8: 7-Cyano-7-carbaguanine <=> 7-Aminomethyl-7-carbaguanine. 7-Aminomethyl-7-carbaguanine + 2 NADP+ <=> 7-Cyano-7-carbaguanine + 2 NADPH + 2 H+ (R07605, EC 1.7.1.13). Catalysed by 7-cyano-7-deazaguanine reductase: queF (G3M56_007700).

Reaction sequence 10 (genes listed for only part of it)
Step 1: Geranylgeranyl diphosphate <=> Prephytoene diphosphate. 2 Geranylgeranyl diphosphate <=> Diphosphate + Prephytoene diphosphate (R02065, EC 2.5.1.32). Catalysed by 15-cis-phytoene synthase: G3M56_008925.
Step 2: Prephytoene diphosphate <=> 15-cis-Phytoene. Prephytoene diphosphate <=> Diphosphate + 15-cis-Phytoene (R04218, EC 2.5.1.32). Catalysed by 15-cis-phytoene synthase: G3M56_008925.
Step 3: 15-cis-Phytoene <=> 15,9'-dicis-Phytofluene. Reaction R09653. No gene is listed for this step.
Step 4: 15,9'-dicis-Phytofluene <=> 9,15,9'-tricis-zeta-Carotene. Reaction R09654. No gene is listed for this step.
Step 5: 9,15,9'-tricis-zeta-Carotene <=> 9,9'-dicis-zeta-Carotene. Reaction R09655. No gene is listed for this step.
Step 6: 9,9'-dicis-zeta-Carotene <=> 7,9,9'-tricis-Neurosporene. Reaction R09656. No gene is listed for this step.
Step 7: 7,9,9'-tricis-Neurosporene <=> 7,9,7',9'-tetracis-Lycopene. Reaction R09658. No gene is listed for this step.
Step 8: 7,9,7',9'-tetracis-Lycopene <=> Lycopene. Reaction R07512. No gene is listed for this step.
Step 9: From the product of step 2: 15-cis-Phytoene <=> all-trans-Phytofluene. 15-cis-Phytoene + Acceptor <=> all-trans-Phytofluene + Reduced acceptor (R09692, EC 1.3.99.28, 1.3.99.29, 1.3.99.31). Catalysed by phytoene desaturase: crtI (G3M56_005545).
Step 10: all-trans-Phytofluene <=> all-trans-zeta-Carotene. all-trans-Phytofluene + Acceptor <=> all-trans-zeta-Carotene + Reduced acceptor (R04787, EC 1.3.99.28, 1.3.99.29, 1.3.99.31). Catalysed by phytoene desaturase: crtI.
Step 11: all-trans-zeta-Carotene <=> all-trans-Neurosporene. all-trans-zeta-Carotene + Reduced acceptor + Oxygen <=> all-trans-Neurosporene + 2 H2O + Acceptor (R04798, EC 1.3.99.26, 1.3.99.28, 1.3.99.31). Catalysed by phytoene desaturase: crtI.
Step 12: all-trans-Neurosporene <=> Lycopene. all-trans-Neurosporene + Reduced acceptor + Oxygen <=> Lycopene + Acceptor + 2 H2O (R04800, EC 1.3.99.26, 1.3.99.31). Catalysed by phytoene desaturase: crtI.

This pathway is Metabolic pathways - Sulfuriroseicoccus oceanibius.
KEGG pathway soa01100
Class: Pathway map
